BiGGr 562_63882: genome-scale metabolic model of Escherichia coli (genome 562.63882)
A strain model in the BiGGr repository.

The model has 2733 reactions, 1944 metabolites and 1323 genes. Metabolites by compartment: cytosol 1135, periplasm 467, extracellular space 342.
The model file names no subsystems; reactions are grouped by the subsystem or pathway that their identifiers have in BiGG, VMH, KEGG or MetaCyc, so a group may be only a fragment of its pathway.

Subsystems (reactions, genes):
- Reactions with no subsystem: 580, 237
- Exchange and demand reactions: 337, 0
- Transport, Inner Membrane: 301, 243
- Transport, Outer Membrane Porin: 268, 9
- Alternate Carbon Metabolism: 208, 175
- Cofactor and Prosthetic Group Biosynthesis: 145, 123
- Transport: 132, 80
- Nucleotide Salvage Pathway: 128, 78
- Inorganic Ion Transport and Metabolism: 68, 48
- Cell Envelope Biosynthesis: 54, 36
- Oxidative Phosphorylation: 49, 69
- Glycerophospholipid metabolism: 39, 11
- Transport, Outer Membrane: 39, 18
- Arginine and proline metabolism: 38, 32
- Membrane Lipid Metabolism: 29, 10
- Purine and Pyrimidine Biosynthesis: 26, 20
- Tyrosine, Tryptophan, and Phenylalanine Metabolism: 24, 24
- Lipopolysaccharide Biosynthesis / Recycling: 22, 23
- Threonine and Lysine Metabolism: 19, 21
- Glycolysis / Gluconeogenesis: 18, 31
- Glycine and Serine Metabolism: 18, 20
- Valine, leucine, and isoleucine metabolism: 16, 13
- Nitrogen metabolism: 14, 10
- Methionine Metabolism: 14, 10
- Citric Acid Cycle: 12, 18
- Cysteine Metabolism: 12, 17
- Pentose phosphate pathway: 12, 13
- Nucleotide Metabolism: 9, 9
- Pyruvate metabolism: 9, 27
- Methylglyoxal Metabolism: 9, 10
- Alanine and Aspartate Metabolism: 8, 11
- Histidine metabolism: 8, 9
- Metabolite Repair: 8, 2
- Anaplerotic Reactions: 7, 10
- Folate Metabolism: 7, 8
- Cofactor and Prosthetic Group Metabolism: 5, 7
- Glyoxylate Metabolism: 5, 4
- Murein Recycling: 5, 5
- Glutamate metabolism: 4, 5
- Purine metabolism: 3, 2
- Amino Acid Metabolism: 2, 2
- Carbohydrates and related molecules: 2, 3
- Alternate Carbon: 2, 1
- Inorganic polyphosphates metabolism: 1, 3
- Vitamins & Cofactor Biosynthesis: 1, 1
- Nicotinate and nicotinamide metabolism: 1, 2
- Cell Wall/Membrane/Envelope Metabolism: 1, 1
- Folate biosynthesis: 1, 1
- Nucleotides and nucleic acids: 1, 0
- Carbohydrate Metabolism: 1, 1
- Pyrimidine metabolism: 1, 2
- Glycine, serine and threonine metabolism: 1, 1
- Alternate Carbon and Nitrogen source, Amines and Polyamines Metabolism: 1, 1
- Galactose metabolism: 1, 1
- Amino acids and related molecules: 1, 1
- ROS Detoxification: 1, 2
- Other Amino Acid Metabolism: 1, 1
- Biomass and maintenance functions: 1, 0
- Glutathione metabolism: 1, 1
- Vitamin B6 metabolism: 1, 1
- Benzoate degradation: 1, 1

Biomass reaction Biomass reaction: 0.000223 (6R)-10-formyltetrahydrofolate(2-) [cytosol] + 2.6e-05 di-mu-sulfido-diiron(2+) [cytosol] + 0.000223 3-(all-trans-octaprenyl)benzene-1,2-diol [cytosol] + 0.00026 tetra-mu3-sulfido-tetrairon(2+) [cytosol] + 0.513689 L-alanine [cytosol] + 0.000223 (S)-S-adenosyl-L-methionine [cytosol] + 0.295792 L-argininium(1+) [cytosol] + 0.241055 L-asparagine [cytosol] + 0.241055 L-aspartate(1-) [cytosol] + 75.5522 ATP(4-) [cytosol] + 2e-06 biotinate [cytosol] + 0.005205 calcium(2+) [cytosol] + 0.005205 chloride [cytosol] + 0.000576 coenzyme A(4-) [cytosol] + 2.5e-05 cobalt(2+) [cytosol] + 0.133508 CTP(4-) [cytosol] + 0.000709 copper(2+) [cytosol] + 0.09158 L-cysteine zwitterion [cytosol] + 0.026166 dATP(4-) [cytosol] + 0.027017 dCTP(4-) [cytosol] + 0.027017 dGTP(4-) [cytosol] + 0.026166 dTTP(4-) [cytosol] + 0.000223 Flavin adenine dinucleotide oxidized [cytosol] + 0.006715 iron(2+) [cytosol] + 0.007808 iron(3+) [cytosol] + 0.26316 L-glutamine [cytosol] + 0.26316 L-glutamate(1-) [cytosol] + 0.612638 glycine [cytosol] + 0.215096 GTP(4-) [cytosol] + 70.0288 water [cytosol] + 0.094738 L-histidine zwitterion [cytosol] + 0.290529 L-isoleucine zwitterion [cytosol] + 0.195193 potassium(1+) [cytosol] + 0.019456 (KDO)2-lipid IVA(6-) [extracellular space] + 0.450531 L-leucine zwitterion [cytosol] + 0.343161 L-lysinium(1+) [cytosol] + 0.153686 L-methionine [cytosol] + 0.008675 magnesium(2+) [cytosol] + 0.000223 (6R)-5,10-methylenetetrahydrofolate(2-) [cytosol] + 0.000691 manganese(2+) [cytosol] + 7e-06 molybdate [cytosol] + 0.013894 Two disacharide linked murein units, pentapeptide crosslinked tetrapeptide (A2pm->D-ala) (middle of chain) [periplasm] + 0.001831 NAD(1-) [cytosol] + 0.000447 NADP(3-) [cytosol] + 0.013013 ammonium [cytosol] + 0.000323 nickel(2+) [cytosol] + 0.063814 1,2-dihexadecanoyl-sn-glycero-3-phosphoethanolamine zwitterion [periplasm] + 0.075214 Phosphatidylethanolamine (dihexadec-9enoyl, n-C16:1) [periplasm] + 0.185265 L-phenylalanine zwitterion [cytosol] + 0.000223 ferroheme b(2-) [cytosol] + 0.221055 L-proline [cytosol] + 0.000223 pyridoxal 5'-phosphate(2-) [cytosol] + 0.000223 riboflavin [cytosol] + 0.215792 L-serine [cytosol] + 0.000223 siroheme(8-) [cytosol] + 0.004338 sulfate [cytosol] + 9.8e-05 succinyl-CoA(5-) [cytosol] + 0.000223 (6S)-5,6,7,8-tetrahydrofolate(2-) [cytosol] + 0.000223 thiamine(1+) diphosphate(3-) [cytosol] + 0.253687 L-threonine zwitterion [cytosol] + 0.056843 L-tryptophan zwitterion [cytosol] + 0.137896 L-tyrosine [cytosol] + 5.5e-05 ditrans,polycis-undecaprenyl diphosphate(3-) [cytosol] + 0.144104 UTP(4-) [cytosol] + 0.423162 L-valine zwitterion [cytosol] + 0.000341 zinc(2+) [cytosol] => 75.3772 ADP(3-) [cytosol] + 75.3772 hydron [cytosol] + 75.3732 hydrogenphosphate [cytosol] + 0.773903 diphosphate(3-) [cytosol]

Biomass reaction Biomass reaction: 0.000223 (6R)-10-formyltetrahydrofolate(2-) [cytosol] + 0.000223 2-demethylmenaquinol-8 [cytosol] + 2.5e-05 di-mu-sulfido-diiron(2+) [cytosol] + 0.000248 tetra-mu3-sulfido-tetrairon(2+) [cytosol] + 0.000223 5-Methyltetrahydrofolate [cytosol] + 0.000279 acetyl-CoA(4-) [cytosol] + 0.000223 cobamamide [cytosol] + 0.499149 L-alanine [cytosol] + 0.000223 (S)-S-adenosyl-L-methionine [cytosol] + 0.28742 L-argininium(1+) [cytosol] + 0.234232 L-asparagine [cytosol] + 0.234232 L-aspartate(1-) [cytosol] + 75.5522 ATP(4-) [cytosol] + 2e-06 biotinate [cytosol] + 0.004952 calcium(2+) [cytosol] + 0.000223 chorismate(2-) [cytosol] + 0.004952 chloride [cytosol] + 0.002944 Cardiolipin (tetrahexadecanoyl, n-C16:0) [periplasm] + 0.00229 Cardiolipin (tetrahexadec-9-enoyl, n-C16:1) [periplasm] + 0.00118 Cardiolipin (tetraoctadec-11-enoyl, n-C18:1) [periplasm] + 0.000168 coenzyme A(4-) [cytosol] + 2.4e-05 cobalt(2+) [cytosol] + 0.008151 Core oligosaccharide lipid A [extracellular space] + 0.129799 CTP(4-) [cytosol] + 0.000674 copper(2+) [cytosol] + 0.088988 L-cysteine zwitterion [cytosol] + 0.024805 dATP(4-) [cytosol] + 0.025612 dCTP(4-) [cytosol] + 0.025612 dGTP(4-) [cytosol] + 0.024805 dTTP(4-) [cytosol] + 0.000223 enterobactin [cytosol] + 0.000223 Flavin adenine dinucleotide oxidized [cytosol] + 0.006388 iron(2+) [cytosol] + 0.007428 iron(3+) [cytosol] + 0.255712 L-glutamine [cytosol] + 0.255712 L-glutamate(1-) [cytosol] + 0.595297 glycine [cytosol] + 0.154187 Glycogen [cytosol] + 0.000223 glutathionate(1-) [cytosol] + 0.209121 GTP(4-) [cytosol] + 70.0288 water [cytosol] + 0.000223 ferroheme o(2-) [cytosol] + 0.092056 L-histidine zwitterion [cytosol] + 0.282306 L-isoleucine zwitterion [cytosol] + 0.18569 potassium(1+) [cytosol] + 0.437778 L-leucine zwitterion [cytosol] + 3e-06 Lipoate (protein bound) [cytosol] + 0.333448 L-lysinium(1+) [cytosol] + 3.1e-05 malonyl-CoA(5-) [cytosol] + 0.149336 L-methionine [cytosol] + 0.008253 magnesium(2+) [cytosol] + 0.000223 (6R)-5,10-methylenetetrahydrofolate(2-) [cytosol] + 0.000658 manganese(2+) [cytosol] + 7e-06 molybdate [cytosol] + 7e-06 Molybdopterin cytosine dinucleotide [cytosol] + 7e-06 Molybdopterin guanine dinucleotide [cytosol] + 0.000223 menaquinol-8 [cytosol] + 0.001345 Two linked disacharide tripeptide murein units (uncrosslinked, middle of chain) [periplasm] + 0.000605 Two disacharide linked murein units, tripeptide crosslinked tetrapeptide (A2pm->D-ala) (middle of chain) [periplasm] + 0.005381 Two linked disacharide tetrapeptide murein units (uncrosslinked, middle of chain) [periplasm] + 0.005448 Two disacharide linked murein units, tetrapeptide corsslinked tetrapeptide (A2pm->D-ala) (middle of chain) [periplasm] + 0.000673 Three disacharide linked murein units (tetrapeptide crosslinked tetrapeptide (A2pm->D-ala) & tetrapeptide corsslinked tetrapeptide (A2pm->D-ala)) (middle of chain) [periplasm] + 0.001787 NAD(1-) [cytosol] + 4.5e-05 NADH(2-) [cytosol] + 0.000112 NADP(3-) [cytosol] + 0.000335 NADPH(4-) [cytosol] + 0.012379 ammonium [cytosol] + 0.000307 nickel(2+) [cytosol] + 0.044164 1,2-dihexadecanoyl-sn-glycero-3-phosphoethanolamine zwitterion [periplasm] + 0.03435 Phosphatidylethanolamine (dihexadec-9enoyl, n-C16:1) [periplasm] + 0.017704 Phosphatidylethanolamine (dioctadec-11-enoyl, n-C18:1) [periplasm] + 0.010599 Phosphatidylglycerol (dihexadecanoyl, n-C16:0) [periplasm] + 0.008244 Phosphatidylglycerol (dihexadec-9-enoyl, n-C16:1) [periplasm] + 0.004249 Phosphatidylglycerol (dioctadec-11-enoyl, n-C18:1) [periplasm] + 0.180021 L-phenylalanine zwitterion [cytosol] + 0.000223 ferroheme b(2-) [cytosol] + 0.214798 L-proline [cytosol] + 0.03327 1,4-butanediammonium [cytosol] + 0.000223 pyridoxal 5'-phosphate(2-) [cytosol] + 0.000223 ubiquinol-8 [cytosol] + 0.000223 riboflavin [cytosol] + 0.209684 L-serine [cytosol] + 0.000223 siroheme(8-) [cytosol] + 0.004126 sulfate [cytosol] + 0.006744 spermidine(3+) [cytosol] + 9.8e-05 succinyl-CoA(5-) [cytosol] + 0.000223 (6S)-5,6,7,8-tetrahydrofolate(2-) [cytosol] + 0.000223 thiamine(1+) diphosphate(3-) [cytosol] + 0.246506 L-threonine zwitterion [cytosol] + 0.055234 L-tryptophan zwitterion [cytosol] + 0.133993 L-tyrosine [cytosol] + 5.5e-05 ditrans,polycis-undecaprenyl diphosphate(3-) [cytosol] + 0.140101 UTP(4-) [cytosol] + 0.411184 L-valine zwitterion [cytosol] + 0.000324 zinc(2+) [cytosol] => 75.3772 ADP(3-) [cytosol] + 75.3772 hydron [cytosol] + 75.3732 hydrogenphosphate [cytosol] + 0.749831 diphosphate(3-) [cytosol]